One subsystem of SRR9222274.asm1 (Gibbons-Lab/2021_microbiome_course_data), a genome-scale metabolic model of an organism or community that the file does not name: 5 reactions and 4 genes.
The model file names no subsystems; reactions are grouped by the subsystem or pathway that their identifiers have in BiGG, VMH, KEGG or MetaCyc, so a group may be only a fragment of its pathway.

1. Malic enzyme (NAD), EC 1.1.1.38, 1.1.1.39
   L-Malate + Nicotinamide adenine dinucleotide => CO2 + Nicotinamide adenine dinucleotide - reduced + Pyruvate  (cytosol)
   Genes: k141_132_2

2. Malic enzyme (NADP), EC 1.1.1.40
   L-Malate + Nicotinamide adenine dinucleotide phosphate => CO2 + Nicotinamide adenine dinucleotide phosphate - reduced + Pyruvate  (cytosol)
   Genes: k141_132_2

3. Inorganic diphosphatase, EC 3.6.1.1
   H2O + Diphosphate => H+ + 2 Phosphate  (cytosol)
   Genes: k141_129_25 or k141_156_47

4. Inorganic triphosphatase, EC 3.6.1.25
   H2O + Inorganic triphosphate => H+ + Phosphate + Diphosphate  (cytosol)
   Genes: k141_129_25

5. Phosphoenolpyruvate carboxykinase, EC 4.1.1.49
   ATP + Oxaloacetate => ADP + CO2 + Phosphoenolpyruvate  (cytosol)
   Genes: k141_44_34

Genes: k141_132_2, k141_129_25, k141_156_47, k141_44_34

Subsystem: Anaplerotic Reactions